A KEGG organism pathway
Organism: Pseudoxanthomonas suwonensis J1 (Prokaryotes > Bacteria > other Gammaproteobacteria > Pseudoxanthomonas)
Genes are placed on KEGG's reference pathway by orthology. The organism may not use every step.

## Interactions and regulation (reference wiring, genes placed by orthology)
  C18G peptide activates WQ53_10730 [phoQ].
  WQ53_10730 [phoQ] activates WQ53_10725 [phoP].
  WQ53_00065 [acrA]/WQ53_04815 [acrA]/WQ53_02425 [acrA] binds WQ53_00070 [acrB]/WQ53_04810 [acrB].
  The complex of WQ53_00065 [acrA]/WQ53_04815 [acrA]/WQ53_02425 [acrA] + WQ53_00070 [acrB]/WQ53_04810 [acrB] binds WQ53_05230 [tolC].
  WQ53_12310 [lpxA] activates KDO2-lipid A.

## Genes
  WQ53_10730: ATPase [K07637; EC 2.7.13.3]
  WQ53_10725: transcriptional regulator [K07660]
  WQ53_01850: N-acetylmuramoyl-L-alanine amidase [K01448; EC 3.5.1.28]
  WQ53_01925: peptidase S1 [K04771; EC 3.4.21.107]
  WQ53_09570: DSBA oxidoreductase [K03673; EC 1.8.4.15]
  WQ53_09575: hypothetical protein [K03673; EC 1.8.4.15]
  WQ53_00065: GntR family transcriptional regulator [K03585]
  WQ53_04815: RND transporter [K03585]
  WQ53_02425: hypothetical protein [K03585]
  WQ53_00070: multidrug transporter [K18138]
  WQ53_04810: multidrug transporter AcrB [K18138]
  WQ53_02430: acriflavine resistance protein
  WQ53_05230: membrane protein [K12340]
  WQ53_12310: UDP-N-acetylglucosamine acyltransferase [K00677; EC 2.3.1.129]

Name of this pathway: Cationic antimicrobial peptide (CAMP) resistance - Pseudoxanthomonas suwonensis J1
KEGG pathway psuw01503
Class: Human Diseases > Drug resistance: antimicrobial
